The Consensus Genome-Scale Metabolic Model of Yeast (SysBioChalmers/overflow): Citrate cycle (TCA cycle)
Organism: Saccharomyces cerevisiae S288C
39 reactions and 26 genes.

- 0.0521307 prot_P53982 [cytoplasm] + isocitrate [peroxisome] + NADP(+) [peroxisome] -> 2-oxoglutarate [peroxisome] + carbon dioxide [peroxisome] + NADPH [peroxisome]. isocitrate dehydrogenase (NADP+), peroxisomal (EC 1.1.1.42), encoded by IDP3 [YNL009W]. PMID 9175438. KEGG R00267; MetaNetX MNXR100781.
- 0.165828 prot_P19414 [cytoplasm] + cis-aconitate [mitochondrion] + H2O [mitochondrion] -> isocitrate [mitochondrion]. cis-aconitate(3-) to isocitrate (EC 4.2.1.3), encoded by ACO1 [YLR304C]. PMID 21623372. KEGG R01900; MetaNetX MNXR95387.
- 0.165828 prot_P19414 [cytoplasm] + isocitrate [mitochondrion] -> cis-aconitate [mitochondrion] + H2O [mitochondrion]. cis-aconitate(3-) to isocitrate (reversible) (EC 4.2.1.3), encoded by ACO1 [YLR304C]. PMID 21623372. KEGG R01900; MetaNetX MNXR95387.
- 0.165828 prot_P19414 [cytoplasm] + cis-aconitate [mitochondrion] + H2O [mitochondrion] -> citrate [mitochondrion]. citrate to cis-aconitate(3-) (reversible) (EC 4.2.1.3), encoded by ACO1 [YLR304C]. PMID 21623372. KEGG R01325; MetaNetX MNXR95386.
- 0.165828 prot_P19414 [cytoplasm] + citrate [mitochondrion] -> cis-aconitate [mitochondrion] + H2O [mitochondrion]. citrate to cis-aconitate(3-) (EC 4.2.1.3), encoded by ACO1 [YLR304C]. PMID 21623372. KEGG R01325; MetaNetX MNXR95386.
- 1.47181 prot_P28241 [cytoplasm] + 1.45644 prot_P28834 [cytoplasm] + isocitrate [mitochondrion] + NAD [mitochondrion] -> 2-oxoglutarate [mitochondrion] + carbon dioxide [mitochondrion] + NADH [mitochondrion]. isocitrate dehydrogenase (NAD+) (EC 1.1.1.41), encoded by IDH1 [YNL037C] and IDH2 [YOR136W]. PMID 1644826. KEGG R00709; MetaNetX MNXR100782.
- 0.0231168 prot_P09624 [cytoplasm] + 0.0215849 prot_P19262 [cytoplasm] + 0.00585901 prot_P19955 [cytoplasm] + 0.0489711 prot_P20967 [cytoplasm] + 2-oxoglutarate [mitochondrion] + H+ [mitochondrion] + lipoamide [mitochondrion] -> carbon dioxide [mitochondrion] + S(8)-succinyldihydrolipoamide [mitochondrion]. oxoglutarate dehydrogenase (lipoamide) (EC 1.2.4.2, 1.8.1.4, 2.3.1.61), encoded by KGD2 [YDR148C] and LPD1 [YFL018C] and KGD1 [YIL125W] and KGD4 [YFR049W]. PMID 10224250. KEGG R01700; MetaNetX MNXR95657.
- 0.00912661 prot_P09624 [cytoplasm] + 0.00852183 prot_P19262 [cytoplasm] + 0.00231317 prot_P19955 [cytoplasm] + 0.019334 prot_P20967 [cytoplasm] + coenzyme A [mitochondrion] + S(8)-succinyldihydrolipoamide [mitochondrion] -> dihydrolipoamide [mitochondrion] + succinyl-CoA [mitochondrion]. oxoglutarate dehydrogenase (dihydrolipoamide S-succinyltransferase) (EC 1.2.4.2, 1.8.1.4, 2.3.1.61), encoded by KGD2 [YDR148C] and LPD1 [YFL018C] and KGD1 [YIL125W] and KGD4 [YFR049W]. PMID 2178788. KEGG R02570; MetaNetX MNXR95656.
- 0.0648162 prot_P53312 [cytoplasm] + 0.0484135 prot_P53598 [cytoplasm] + ADP [mitochondrion] + phosphate [mitochondrion] + succinyl-CoA [mitochondrion] -> ATP [mitochondrion] + coenzyme A [mitochondrion] + succinate [mitochondrion]. succinate-CoA ligase (ADP-forming) (EC 6.2.1.5), encoded by LSC2 [YGR244C] and LSC1 [YOR142W]. PMID 9874242. KEGG R00405; MetaNetX MNXR104635.
- 0.9171 prot_P32614 [cytoplasm] + FAD [mitochondrion] + H+ [mitochondrion] + succinate [mitochondrion] -> FADH2 [mitochondrion] + fumarate [mitochondrion]. fumarate reductase (reversible) (EC 1.3.1.6), encoded by FRD1 [YEL047C]. PMID 22672422, 8946166, 9587404. KEGG R00408; MetaNetX MNXR99636. model.S(606,350) curated (PR #222)
- 0.0142652 prot_P08417 [cytoplasm] + fumarate [mitochondrion] + H2O [mitochondrion] -> (S)-malate [mitochondrion]. fumarase (EC 4.2.1.2), encoded by FUM1 [YPL262W]. PMID 9627400. KEGG R01082; MetaNetX MNXR99705.
- 0.0142652 prot_P08417 [cytoplasm] + (S)-malate [mitochondrion] -> fumarate [mitochondrion] + H2O [mitochondrion]. fumarase (reversible) (EC 4.2.1.2), encoded by FUM1 [YPL262W]. PMID 9627400. KEGG R01082; MetaNetX MNXR99705.
- 0.9171 prot_P32614 [cytoplasm] + FADH2 [mitochondrion] + fumarate [mitochondrion] -> FAD [mitochondrion] + H+ [mitochondrion] + succinate [mitochondrion]. fumarate reductase (EC 1.3.1.6), encoded by FRD1 [YEL047C]. PMID 22672422, 8946166, 9587404. KEGG R00408; MetaNetX MNXR99636. model.S(606,350) curated (PR #222)
- 0.0322981 prot_P21801 [cytoplasm] + 0.0235769 prot_P33421 [cytoplasm] + 0.0216335 prot_P37298 [cytoplasm] + 0.0741261 prot_P47052 [cytoplasm] + succinate [mitochondrion] + ubiquinone-6 [mitochondrion] -> fumarate [mitochondrion] + ubiquinol-6 [mitochondrion]. succinate dehydrogenase (ubiquinone-6) (EC 1.3.5.1), encoded by SDH4 [YDR178W] and SDH9 [YJL045W] and SDH3 [YKL141W] and SDH2 [YLL041C]. PMID 9929002. MetaNetX MNXR104627.
- 0.105496 prot_P21801 [cytoplasm] + 0.0770101 prot_P33421 [cytoplasm] + 0.0706623 prot_P37298 [cytoplasm] + 0.24212 prot_P47052 [cytoplasm] + fumarate [mitochondrion] + ubiquinol-6 [mitochondrion] -> succinate [mitochondrion] + ubiquinone-6 [mitochondrion]. succinate dehydrogenase (ubiquinone-6) (reversible) (EC 1.3.5.1), encoded by SDH4 [YDR178W] and SDH9 [YJL045W] and SDH3 [YKL141W] and SDH2 [YLL041C]. PMID 9929002. MetaNetX MNXR104627.
- 0.0322981 prot_P21801 [cytoplasm] + 0.0235769 prot_P33421 [cytoplasm] + 0.0216335 prot_P37298 [cytoplasm] + 0.075031 prot_Q00711 [cytoplasm] + succinate [mitochondrion] + ubiquinone-6 [mitochondrion] -> fumarate [mitochondrion] + ubiquinol-6 [mitochondrion]. succinate dehydrogenase (ubiquinone-6) (EC 1.3.5.1), encoded by SDH4 [YDR178W] and SDH3 [YKL141W] and SDH1 [YKL148C] and SDH2 [YLL041C]. PMID 9929002. MetaNetX MNXR104627.
- 0.105496 prot_P21801 [cytoplasm] + 0.0770101 prot_P33421 [cytoplasm] + 0.0706623 prot_P37298 [cytoplasm] + 0.245076 prot_Q00711 [cytoplasm] + fumarate [mitochondrion] + ubiquinol-6 [mitochondrion] -> succinate [mitochondrion] + ubiquinone-6 [mitochondrion]. succinate dehydrogenase (ubiquinone-6) (reversible) (EC 1.3.5.1), encoded by SDH4 [YDR178W] and SDH3 [YKL141W] and SDH1 [YKL148C] and SDH2 [YLL041C]. PMID 9929002. MetaNetX MNXR104627.
- 0.0322981 prot_P21801 [cytoplasm] + 0.0235769 prot_P33421 [cytoplasm] + 0.0741261 prot_P47052 [cytoplasm] + 0.019906 prot_Q06236 [cytoplasm] + succinate [mitochondrion] + ubiquinone-6 [mitochondrion] -> fumarate [mitochondrion] + ubiquinol-6 [mitochondrion]. succinate dehydrogenase (ubiquinone-6) (EC 1.3.5.1), encoded by SHH4 [YLR164W] and SDH9 [YJL045W] and SDH3 [YKL141W] and SDH2 [YLL041C]. PMID 9929002. MetaNetX MNXR104627.
- 0.105496 prot_P21801 [cytoplasm] + 0.0770101 prot_P33421 [cytoplasm] + 0.24212 prot_P47052 [cytoplasm] + 0.0650195 prot_Q06236 [cytoplasm] + fumarate [mitochondrion] + ubiquinol-6 [mitochondrion] -> succinate [mitochondrion] + ubiquinone-6 [mitochondrion]. succinate dehydrogenase (ubiquinone-6) (reversible) (EC 1.3.5.1), encoded by SHH4 [YLR164W] and SDH9 [YJL045W] and SDH3 [YKL141W] and SDH2 [YLL041C]. PMID 9929002. MetaNetX MNXR104627.
- 0.0520104 prot_P17505 [cytoplasm] + (S)-malate [mitochondrion] + NAD [mitochondrion] -> H+ [mitochondrion] + NADH [mitochondrion] + oxaloacetate [mitochondrion]. malate dehydrogenase (EC 1.1.1.37), encoded by MDH1 [YKL085W]. PMID 9175438. KEGG R00342; MetaNetX MNXR101439.
- 0.104899 prot_P00890 [cytoplasm] + acetyl-CoA [mitochondrion] + H2O [mitochondrion] + oxaloacetate [mitochondrion] -> citrate [mitochondrion] + coenzyme A [mitochondrion] + H+ [mitochondrion]. citrate synthase (EC 2.3.3.1), encoded by CIT1 [YNR001C]. PMID 9140965. KEGG R00351; MetaNetX MNXR96920.
- 0.105786 prot_P43635 [cytoplasm] + acetyl-CoA [mitochondrion] + H2O [mitochondrion] + oxaloacetate [mitochondrion] -> citrate [mitochondrion] + coenzyme A [mitochondrion] + H+ [mitochondrion]. citrate synthase (EC 2.3.3.1), encoded by CIT3 [YPR001W]. PMID 9140965. KEGG R00351; MetaNetX MNXR96920.
- 0.0520104 prot_P17505 [cytoplasm] + H+ [mitochondrion] + NADH [mitochondrion] + oxaloacetate [mitochondrion] -> (S)-malate [mitochondrion] + NAD [mitochondrion]. malate dehydrogenase (reversible) (EC 1.1.1.37), encoded by MDH1 [YKL085W]. PMID 9175438. KEGG R00342; MetaNetX MNXR101439.
- 0.539668 prot_P09624 [cytoplasm] + 0.503907 prot_P19262 [cytoplasm] + 1.14325 prot_P20967 [cytoplasm] + coenzyme A [mitochondrion] + S(8)-succinyldihydrolipoamide [mitochondrion] -> dihydrolipoamide [mitochondrion] + succinyl-CoA [mitochondrion]. oxoglutarate dehydrogenase (dihydrolipoamide S-succinyltransferase) (EC 1.2.4.2, 1.8.1.4, 2.3.1.61), encoded by KGD2 [YDR148C] and LPD1 [YFL018C] and KGD1 [YIL125W]. PMID 2178788. KEGG R02570; MetaNetX MNXR95656.
- 0.539668 prot_P09624 [cytoplasm] + 0.503907 prot_P19262 [cytoplasm] + 1.14325 prot_P20967 [cytoplasm] + 2-oxoglutarate [mitochondrion] + H+ [mitochondrion] + lipoamide [mitochondrion] -> carbon dioxide [mitochondrion] + S(8)-succinyldihydrolipoamide [mitochondrion]. oxoglutarate dehydrogenase (lipoamide) (EC 1.2.4.2, 1.8.1.4, 2.3.1.61), encoded by KGD2 [YDR148C] and LPD1 [YFL018C] and KGD1 [YIL125W]. PMID 10224250. KEGG R01700; MetaNetX MNXR95657.
- 0.478075 prot_P21954 [cytoplasm] + isocitrate [mitochondrion] + NADP(+) [mitochondrion] -> 2-oxoglutarate [mitochondrion] + carbon dioxide [mitochondrion] + NADPH [mitochondrion]. isocitrate dehydrogenase (EC 1.1.1.42), encoded by IDP1 [YDL066W]. PMID 1989987, 8099357. KEGG R00267; MetaNetX MNXR100781.
- 1.27512 prot_P08679 [cytoplasm] + acetyl-CoA [peroxisome] + H2O [peroxisome] + oxaloacetate [peroxisome] -> citrate [peroxisome] + coenzyme A [peroxisome] + H+ [peroxisome]. citrate synthase, peroxisomal (EC 2.3.3.16), encoded by CIT2 [YCR005C]. PMID 10587442. KEGG R00351; MetaNetX MNXR96920.
- 0.165828 prot_P19414 + citrate -> cis-aconitate + H2O in the cytoplasm. citrate to cis-aconitate(3-), cytoplasmic (EC 4.2.1.3), encoded by ACO1 [YLR304C]. PMID 15975908. KEGG R01325; MetaNetX MNXR95386.
- 0.165828 prot_P19414 + cis-aconitate + H2O -> citrate in the cytoplasm. citrate to cis-aconitate(3-), cytoplasmic (reversible) (EC 4.2.1.3), encoded by ACO1 [YLR304C]. PMID 15975908. KEGG R01325; MetaNetX MNXR95386.
- 0.165828 prot_P19414 + cis-aconitate + H2O -> isocitrate in the cytoplasm. cis-aconitate(3-) to isocitrate (EC 4.2.1.3), encoded by ACO1 [YLR304C]. PMID 15975908. KEGG R01900; MetaNetX MNXR95387.
- 0.0507211 prot_P41939 + isocitrate + NADP(+) -> 2-oxoglutarate + carbon dioxide + NADPH in the cytoplasm. isocitrate dehydrogenase (NADP) (EC 1.1.1.42), encoded by IDP2 [YLR174W]. PMID 9175438. KEGG R00267; MetaNetX MNXR100781.
- 0.179637 prot_P41939 + 2-oxoglutarate + carbon dioxide + NADPH -> isocitrate + NADP(+) in the cytoplasm. isocitrate dehydrogenase (NADP) (reversible) (EC 1.1.1.42), encoded by IDP2 [YLR174W]. PMID 9175438. KEGG R00267; MetaNetX MNXR100781.
- 0.165828 prot_P19414 + isocitrate -> cis-aconitate + H2O in the cytoplasm. cis-aconitate(3-) to isocitrate (reversible) (EC 4.2.1.3), encoded by ACO1 [YLR304C]. PMID 15975908. KEGG R01900; MetaNetX MNXR95387.
- 0.0142652 prot_P08417 + fumarate + H2O -> (S)-malate in the cytoplasm. fumarase, cytoplasmic (EC 4.2.1.2), encoded by FUM1 [YPL262W]. PMID 11585823, 20231875. KEGG R01082; MetaNetX MNXR99705.
- 0.0142652 prot_P08417 + (S)-malate -> fumarate + H2O in the cytoplasm. fumarase, cytoplasmic (reversible) (EC 4.2.1.2), encoded by FUM1 [YPL262W]. PMID 11585823, 20231875. KEGG R01082; MetaNetX MNXR99705.
- 0.00991601 prot_P22133 + (S)-malate + NAD -> H+ + NADH + oxaloacetate in the cytoplasm. malate dehydrogenase, cytoplasmic (EC 1.1.1.37), encoded by MDH2 [YOL126C]. PMID 11914276. KEGG R00342; MetaNetX MNXR101439.
- 9.30441e-05 prot_P22133 + H+ + NADH + oxaloacetate -> (S)-malate + NAD in the cytoplasm. malate dehydrogenase, cytoplasmic (reversible) (EC 1.1.1.37), encoded by MDH2 [YOL126C]. PMID 11914276. KEGG R00342; MetaNetX MNXR101439.
- 0.00905297 prot_P32419 [cytoplasm] + (S)-malate [peroxisome] + NAD [peroxisome] -> H+ [peroxisome] + NADH [peroxisome] + oxaloacetate [peroxisome]. malate dehydrogenase, peroxisomal (EC 1.1.1.37), encoded by MDH3 [YDL078C]. PMID 9175438. KEGG R00342; MetaNetX MNXR101439.
- 8.49461e-05 prot_P32419 [cytoplasm] + H+ [peroxisome] + NADH [peroxisome] + oxaloacetate [peroxisome] -> (S)-malate [peroxisome] + NAD [peroxisome]. malate dehydrogenase, peroxisomal (reversible) (EC 1.1.1.37), encoded by MDH3 [YDL078C]. PMID 9175438. KEGG R00342; MetaNetX MNXR101439.

Genes: ACO1, CIT1, CIT3, CIT2, FUM1, FRD1, IDH1, IDH2, IDP2, IDP3, MDH1, MDH2, MDH3, KGD2, LPD1, KGD1, KGD4, SDH4, SDH9, SDH3, SDH2, SDH1, SHH4, LSC2, LSC1, IDP1